One subsystem of iBsu1147R (tibbdc/ECMpy), a genome-scale metabolic model of Bacillus subtilis subsp. subtilis str. 168: 7 reactions and 8 genes.
The model file names no subsystems; reactions are grouped by the subsystem or pathway that their identifiers have in BiGG, VMH, KEGG or MetaCyc, so a group may be only a fragment of its pathway.

1. Carbonic anhydrase (EC 4.2.1.1)
   H+ + HCO3- <-> CO2 + H2O  (cytosol)
   Genes: ytiB [BSU30690] or yvdA [BSU34670]

2. Phosphate butyryltransferase (EC 2.3.1.19)
   Butanoyl-CoA + H+ + Orthophosphate <-> Butanoylphosphate + CoA  (cytosol)
   Genes: ptb [BSU24090]

3. D-beta-hydroxybutyrate dehydrogenase (EC 1.1.1.30)
   (R)-3-Hydroxybutanoate + NAD+ <-> Acetoacetate + H+ + NADH  (cytosol)
   Genes: yxjF [BSU38970]

4. Butyrate kinase (EC 2.7.2.7)
   Butanoic acid + ATP + H+ -> ADP + Butanoylphosphate  (cytosol)
   Genes: buk [BSU24070]

5. 3-hydroxyacyl-CoA dehydrogenase (EC 1.1.1.35)|3-hydroxybutyryl-CoA dehydrogenase (EC 1.1.1.157)
   (S)-3-Hydroxybutanoyl-CoA + NADP+ <-> Acetoacetyl-CoA + H+ + NADPH  (cytosol)
   Genes: mmgB [BSU24160]

6. NADH-dependent butanol dehydrogenase B (EC 1.1.1.-);NADH-dependent butanol dehydrogenase A (EC 1.1.1.-)(BSU31370)
   Butanal + H+ + NADH <-> 1-Butanol + NAD+  (cytosol)
   Genes: bdhK [BSU31360] or bdhJ [BSU31370]

7. (R)-Acetoin racemase
   Acetoin <-> (S)-acetoin  (cytosol)

Subsystem: Butanoate metabolism